Path2Models BMID000000140380: Biosynthesis of siderophore group nonribosomal peptides
Organism: Prochlorococcus marinus (strain MIT 9211)
1 reaction and 1 gene.
The model assigns no subsystems; reactions are grouped by the KEGG pathway of their KEGG reaction, so a group may be only a fragment of its pathway. Arrows are two-way because the pipeline did not curate directions.

1. chorismate hydroxymutase (MNXR3070_i), EC 5.4.4.2, 5.4.99.6
   chorismate(2-) ⇌ isochorismate(2-)  (intracellular)
   Genes: P9211_01951
   KEGG R01717